Methionine and cysteine metabolism in Staphylococcus aureus subsp aureus C427
Subsystem of AGORA2 Staphylococcus aureus subsp aureus C427, a genome-scale metabolic model of Staphylococcus aureus subsp aureus C427, version 2.01. It holds 18 reactions and 19 genes.

1. Methyltransferase (5MTHCYST), EC 2.1.1.-
   5 Methyltetrahydropteroyltri L glutamate + S-Adenosyl-L-homocysteine + H+ <-> S-Adenosyl-L-methionine + Tetrahydropteroyltri L glutamate  (cytosol)
   Genes: SASG_RS18010

2. S-adenosylhomocysteine nucleosidase reversible (AHCYSNS_r), EC 3.2.2.9
   S-Adenosyl-L-homocysteine + H2O <-> Adenine + S-Ribosyl-L-homocysteine  (cytosol)
   Genes: SASG_RS10380 and SASG_RS10380

3. S-ribosylhomocysteine cleavage enzyme (RHCCE), EC 4.4.1.21
   S-Ribosyl-L-homocysteine -> 4,5-dihydroxy-2,3-pentanedione + L-homocysteine  (cytosol)
   Genes: SASG_RS13525

4. Cystathionine Beta-Synthase (CYSTS), EC 4.2.1.22
   L-homocysteine + L-serine -> L-cystathionine + H2O  (cytosol)
   Genes: 585151.3.130_5.peg or 585151.3.73_8.peg

5. cystathionine b-lyase (CYSTL), EC 4.4.1.8
   L-cystathionine + H2O -> L-homocysteine + Ammonium + Pyruvate  (cytosol)
   Genes: SASG_RS18020

6. Methionine Synthase (METS), EC 2.1.1.13
   5-Methyltetrahydrofolate + L-homocysteine -> H+ + L-methionine + 5,6,7,8-Tetrahydrofolate  (cytosol)

7. Methionine Adenosyltransferase (METAT), EC 2.5.1.6
   ATP + H2O + L-methionine -> S-Adenosyl-L-methionine + phosphate + Diphosphate  (cytosol)
   Genes: SASG_RS11220

8. L-methionine-S-oxide reductase, reversible (METSOXR1r), EC 1.8.4.13, 1.8.4.14
   L-Methionine Sulfoxide + Reduced thioredoxin <-> H2O + L-methionine + Oxidized thioredoxin  (cytosol)
   Genes: SASG_RS0103515 or SASG_RS16060

9. cysteine synthase (Thiosulfate) (CYSS3r), EC 2.5.1.47
   O-Acetyl-L-serine + Reduced thioredoxin + thiosulfate(2-) <-> Acetate + L-cysteine + H+ + Sulfite + Oxidized thioredoxin  (cytosol)
   Genes: SASG_RS16740 or SASG_RS05090

10. Cysteine Desulfhydrase (CYSDS), EC 4.4.1.1
   L-cysteine + H2O -> Hydrogen sulfide + Ammonium + Pyruvate  (cytosol)
   Genes: SASG_RS18020

11. cysteine synthase (CYSS), EC 2.5.1.47
   O-Acetyl-L-serine + Hydrogen sulfide -> Acetate + L-cysteine + H+  (cytosol)
   Genes: 585151.3.130_5.peg or 585151.3.73_8.peg

12. O-Acetyl-L-homoserine succinate-lyase (adding cysteine) (METB1), EC 2.5.1.48
   O-Acetyl-L-homoserine + L-cysteine -> Acetate + L-cystathionine + H+  (cytosol)
   Genes: 585151.3.2240.peg

13. O-succinylhomoserine lyase reversible (SHSL1r), EC 4.2.99.9
   L-cysteine + O-Succinyl-L-homoserine <-> L-cystathionine + H+ + Succinate  (cytosol)
   Genes: SASG_RS18025

14. O-succinylhomoserine lyase (elimination), reversible (SHSL4r), EC 4.2.99.9
   H2O + O-Succinyl-L-homoserine <-> 2-Oxobutanoate + H+ + Ammonium + Succinate  (cytosol)
   Genes: SASG_RS18025

15. 5 methyltetrahydropteroyltriglutamate homocysteine S methyltransferase (MTHPTGHM), EC 2.1.1.14
   5 Methyltetrahydropteroyltri L glutamate + L-homocysteine -> L-methionine + Tetrahydropteroyltri L glutamate  (cytosol)
   Genes: 585151.3.2237_18.peg

16. homoserine O-trans-acetylase (HSERTA), EC 2.3.1.31
   Acetyl-CoA + L-homoserine <-> O-Acetyl-L-homoserine + CoA  (cytosol)
   Genes: 585151.3.2726.peg

17. Serine acetyltransferase (EC 2.3.1.30) (SERATi)
   Acetyl-CoA + L-serine -> O-Acetyl-L-serine + CoA  (cytosol)
   Genes: 585151.3.1324_3.peg or 585151.3.148_1.peg

18. L-Serine Ammonia-Lyase Ec:4.3.1.17 (r0060)
   L-serine -> Ammonium + Pyruvate  (cytosol)
   Genes: SASG_RS15435 and SASG_RS15440

Genes: SASG_RS18010, SASG_RS10380, SASG_RS18020, 585151.3.130_5.peg, 585151.3.73_8.peg, SASG_RS16740, SASG_RS05090, 585151.3.2726.peg, SASG_RS11220, 585151.3.2240.peg, SASG_RS0103515, SASG_RS16060, 585151.3.2237_18.peg, SASG_RS13525, 585151.3.1324_3.peg, 585151.3.148_1.peg, SASG_RS18025, SASG_RS15435, SASG_RS15440